Pathway: Metabolic pathways - Qipengyuania flava (part 2 of 7)
KEGG pathway efv01100
Organism: Qipengyuania flava (Prokaryotes > Bacteria > Alphaproteobacteria > Qipengyuania)
Genes are placed on KEGG's reference pathway by orthology. The organism may not use every step.

Cobalamin biosynthesis, cobyrinate a,c-diamide => cobalamin (module M00122, complete in this genome):
Step 6: New starting compound: Dimethylbenzimidazole <=> N1-(5-Phospho-alpha-D-ribosyl)-5,6-dimethylbenzimidazole. Nicotinate D-ribonucleotide + Dimethylbenzimidazole <=> Nicotinate + N1-(5-Phospho-alpha-D-ribosyl)-5,6-dimethylbenzimidazole + H+ (R04148, EC 2.4.2.21). Catalysed by nicotinate-nucleotide--dimethylbenzimidazole phosphoribosyltransferase: cobT (CHH26_14635).
Step 7: N1-(5-Phospho-alpha-D-ribosyl)-5,6-dimethylbenzimidazole <=> alpha-Ribazole. N1-(5-Phospho-alpha-D-ribosyl)-5,6-dimethylbenzimidazole + H2O <=> alpha-Ribazole + Orthophosphate (R04594, EC 3.1.3.73). Catalysed by alpha-ribazole phosphatase: CHH26_14625.
Step 8: Adenosine-GDP-cobinamide + alpha-Ribazole <=> Cobamide coenzyme. Cobamide coenzyme + GMP <=> Adenosine-GDP-cobinamide + alpha-Ribazole (R05223, EC 2.7.8.26). Catalysed by adenosylcobinamide-GDP ribazoletransferase: CHH26_14630.

Deoxyribonucleotide biosynthesis, ADP/GDP/CDP/UDP => dATP/dGTP/dCTP/dUTP (module M00053, complete in this genome):
Step 1: ADP <=> dADP. dADP + Thioredoxin disulfide + H2O <=> Thioredoxin + ADP (R02017, EC 1.17.4.1). Catalysed by ribonucleoside-diphosphate reductase alpha chain: CHH26_15460; ribonucleoside-diphosphate reductase beta chain: CHH26_15385.
Step 2: dADP <=> dATP. ATP + dADP <=> ADP + dATP (R01137, EC 2.7.4.6). Catalysed by nucleoside-diphosphate kinase: CHH26_05445.
Step 3: New starting compound: GDP <=> dGDP. dGDP + Thioredoxin disulfide + H2O <=> GDP + Thioredoxin (R02019, EC 1.17.4.1). Catalysed by ribonucleoside-diphosphate reductase alpha chain: CHH26_15460; ribonucleoside-diphosphate reductase beta chain: CHH26_15385.
Step 4: dGDP <=> dGTP. ATP + dGDP <=> ADP + dGTP (R01857, EC 2.7.4.6). Catalysed by nucleoside-diphosphate kinase: CHH26_05445.
Step 5: New starting compound: CDP <=> dCDP. dCDP + Thioredoxin disulfide + H2O <=> Thioredoxin + CDP (R02024, EC 1.17.4.1). Catalysed by ribonucleoside-diphosphate reductase alpha chain: CHH26_15460; ribonucleoside-diphosphate reductase beta chain: CHH26_15385.
Step 6: dCDP <=> dCTP. ATP + dCDP <=> ADP + dCTP (R02326, EC 2.7.4.6). Catalysed by nucleoside-diphosphate kinase: CHH26_05445.
Step 7: New starting compound: UDP <=> dUDP. dUDP + Thioredoxin disulfide + H2O <=> Thioredoxin + UDP (R02018, EC 1.17.4.1). Catalysed by ribonucleoside-diphosphate reductase alpha chain: CHH26_15460; ribonucleoside-diphosphate reductase beta chain: CHH26_15385.
Step 8: dUDP <=> dUTP. ATP + dUDP <=> ADP + dUTP (R02331, EC 2.7.4.6). Catalysed by nucleoside-diphosphate kinase: CHH26_05445.

Gluconeogenesis, oxaloacetate => fructose-6P (module M00003, complete in this genome):
Step 1: Oxaloacetate <=> Phosphoenolpyruvate. ATP + Oxaloacetate <=> ADP + Phosphoenolpyruvate + CO2 (R00341, EC 4.1.1.49). Catalysed by phosphoenolpyruvate carboxykinase (ATP): CHH26_11970.
Step 2: Phosphoenolpyruvate <=> 2-Phospho-D-glycerate. 2-Phospho-D-glycerate <=> Phosphoenolpyruvate + H2O (R00658, EC 4.2.1.11). Catalysed by enolase 1/2/3: CHH26_08670.
Step 3: 2-Phospho-D-glycerate <=> 3-Phospho-D-glycerate (R01518, EC 5.4.2.11). Catalysed by 2,3-bisphosphoglycerate-dependent phosphoglycerate mutase: gpmA (CHH26_01495).
Step 4: 3-Phospho-D-glycerate <=> 3-Phospho-D-glyceroyl phosphate. ATP + 3-Phospho-D-glycerate <=> ADP + 3-Phospho-D-glyceroyl phosphate (R01512, EC 2.7.2.3). Catalysed by phosphoglycerate kinase: pgk (CHH26_09210).
Step 5: 3-Phospho-D-glyceroyl phosphate <=> D-Glyceraldehyde 3-phosphate. D-Glyceraldehyde 3-phosphate + Orthophosphate + NAD+ <=> 3-Phospho-D-glyceroyl phosphate + NADH + H+ (R01061, EC 1.2.1.12). Catalysed by glyceraldehyde 3-phosphate dehydrogenase (phosphorylating): gap (CHH26_09215).
Step 6: D-Glyceraldehyde 3-phosphate <=> Glycerone phosphate (R01015, EC 5.3.1.1). Catalysed by triosephosphate isomerase (TIM): CHH26_07970.
Step 7: Glycerone phosphate + D-Glyceraldehyde 3-phosphate <=> D-Fructose 1,6-bisphosphate. D-Fructose 1,6-bisphosphate <=> Glycerone phosphate + D-Glyceraldehyde 3-phosphate (R01068, EC 4.1.2.13). Catalysed by fructose-bisphosphate aldolase, class I: CHH26_09185.
Step 8: D-Fructose 1,6-bisphosphate <=> D-Fructose 6-phosphate. D-Fructose 1,6-bisphosphate + H2O <=> D-Fructose 6-phosphate + Orthophosphate (R00762, EC 3.1.3.11). Catalysed by fructose-1,6-bisphosphatase II / sedoheptulose-1,7-bisphosphatase: glpX (CHH26_01660).

Shikimate pathway, phosphoenolpyruvate + erythrose-4P => chorismate (module M00022, complete in this genome):
Step 1: Phosphoenolpyruvate + D-Erythrose 4-phosphate <=> 2-Dehydro-3-deoxy-D-arabino-heptonate 7-phosphate. Phosphoenolpyruvate + D-Erythrose 4-phosphate + H2O <=> 2-Dehydro-3-deoxy-D-arabino-heptonate 7-phosphate + Orthophosphate (R01826, EC 2.5.1.54). Catalysed by 3-deoxy-7-phosphoheptulonate synthase: CHH26_05885.
Step 2: 2-Dehydro-3-deoxy-D-arabino-heptonate 7-phosphate <=> 3-Dehydroquinate. 2-Dehydro-3-deoxy-D-arabino-heptonate 7-phosphate <=> 3-Dehydroquinate + Orthophosphate (R03083, EC 4.2.3.4). Catalysed by 3-dehydroquinate synthase: CHH26_09670.
Step 3: 3-Dehydroquinate <=> 3-Dehydroshikimate. 3-Dehydroquinate <=> 3-Dehydroshikimate + H2O (R03084, EC 4.2.1.10). Catalysed by 3-dehydroquinate dehydratase II: CHH26_10890.
Step 4: 3-Dehydroshikimate <=> Shikimate. Shikimate + NADP+ <=> 3-Dehydroshikimate + NADPH + H+ (R02413, EC 1.1.1.25). Catalysed by shikimate dehydrogenase: CHH26_01055.
Step 5: Shikimate <=> Shikimate 3-phosphate. ATP + Shikimate <=> ADP + Shikimate 3-phosphate (R02412, EC 2.7.1.71). Catalysed by shikimate kinase: CHH26_09665.
Step 6: Shikimate 3-phosphate <=> 5-O-(1-Carboxyvinyl)-3-phosphoshikimate. Phosphoenolpyruvate + Shikimate 3-phosphate <=> Orthophosphate + 5-O-(1-Carboxyvinyl)-3-phosphoshikimate (R03460, EC 2.5.1.19). Catalysed by 3-phosphoshikimate 1-carboxyvinyltransferase: aroA (CHH26_07045).
Step 7: 5-O-(1-Carboxyvinyl)-3-phosphoshikimate <=> Chorismate. 5-O-(1-Carboxyvinyl)-3-phosphoshikimate <=> Chorismate + Orthophosphate (R01714, EC 4.2.3.5). Catalysed by chorismate synthase: CHH26_15000.

UDP-MurNAc biosynthesis, Fru-6P => UDP-MurNAc (module M00995, complete in this genome):
Step 1: D-Fructose 6-phosphate <=> D-Glucosamine 6-phosphate. L-Glutamine + D-Fructose 6-phosphate <=> L-Glutamate + D-Glucosamine 6-phosphate (R00768, EC 2.6.1.16). Catalysed by glutamine---fructose-6-phosphate transaminase (isomerizing): glmS (CHH26_11660).
Step 2: D-Glucosamine 6-phosphate <=> alpha-D-Glucosamine 1-phosphate. alpha-D-Glucosamine 1-phosphate <=> D-Glucosamine 6-phosphate (R02060, EC 5.4.2.10). Catalysed by phosphoglucosamine mutase: CHH26_03695.
Step 3: alpha-D-Glucosamine 1-phosphate <=> N-Acetyl-alpha-D-glucosamine 1-phosphate. Acetyl-CoA + alpha-D-Glucosamine 1-phosphate <=> CoA + N-Acetyl-alpha-D-glucosamine 1-phosphate (R05332, EC 2.3.1.157). Catalysed by bifunctional UDP-N-acetylglucosamine pyrophosphorylase / glucosamine-1-phosphate N-acetyltransferase: glmU (CHH26_05500).
Step 4: N-Acetyl-alpha-D-glucosamine 1-phosphate <=> UDP-N-acetyl-alpha-D-glucosamine. UTP + N-Acetyl-alpha-D-glucosamine 1-phosphate <=> Diphosphate + UDP-N-acetyl-alpha-D-glucosamine (R00416, EC 2.7.7.23). Catalysed by bifunctional UDP-N-acetylglucosamine pyrophosphorylase / glucosamine-1-phosphate N-acetyltransferase: glmU.
Step 5: UDP-N-acetyl-alpha-D-glucosamine <=> UDP-N-acetyl-3-(1-carboxyvinyl)-D-glucosamine. Phosphoenolpyruvate + UDP-N-acetyl-alpha-D-glucosamine <=> UDP-N-acetyl-3-(1-carboxyvinyl)-D-glucosamine + Orthophosphate (R00660, EC 2.5.1.7). Catalysed by UDP-N-acetylglucosamine 1-carboxyvinyltransferase: murA (CHH26_00410).
Step 6: UDP-N-acetyl-3-(1-carboxyvinyl)-D-glucosamine <=> UDP-N-acetylmuramate. UDP-N-acetylmuramate + NAD+ <=> UDP-N-acetyl-3-(1-carboxyvinyl)-D-glucosamine + NADH + H+ (R03191, EC 1.3.1.98). Catalysed by UDP-N-acetylmuramate dehydrogenase: CHH26_12225. Alternatively: UDP-N-acetylmuramate + NADP+ <=> UDP-N-acetyl-3-(1-carboxyvinyl)-D-glucosamine + NADPH + H+ (R03192, EC 1.3.1.98). Catalysed by UDP-N-acetylmuramate dehydrogenase: CHH26_12225.

Tryptophan biosynthesis, chorismate => tryptophan (module M00023, complete in this genome):
Step 1: Chorismate <=> Anthranilate. Chorismate + Ammonia <=> Anthranilate + Pyruvate + H2O (R00985, EC 4.1.3.27). Catalysed by anthranilate synthase component I: trpE (CHH26_07960); anthranilate synthase component II: CHH26_07945. Alternatively: Chorismate + L-Glutamine <=> Anthranilate + Pyruvate + L-Glutamate (R00986, EC 4.1.3.27). Catalysed by anthranilate synthase component I: trpE; anthranilate synthase component II: CHH26_07945.
Step 2: Anthranilate <=> N-(5-Phospho-D-ribosyl)anthranilate. N-(5-Phospho-D-ribosyl)anthranilate + Diphosphate <=> Anthranilate + 5-Phospho-alpha-D-ribose 1-diphosphate (R01073, EC 2.4.2.18). Catalysed by anthranilate phosphoribosyltransferase: trpD (CHH26_07940).
Step 3: N-(5-Phospho-D-ribosyl)anthranilate <=> 1-(2-Carboxyphenylamino)-1-deoxy-D-ribulose 5-phosphate (R03509, EC 5.3.1.24). Catalysed by phosphoribosylanthranilate isomerase: CHH26_06945.
Step 4: 1-(2-Carboxyphenylamino)-1-deoxy-D-ribulose 5-phosphate <=> Indoleglycerol phosphate. 1-(2-Carboxyphenylamino)-1-deoxy-D-ribulose 5-phosphate <=> Indoleglycerol phosphate + CO2 + H2O (R03508, EC 4.1.1.48). Catalysed by indole-3-glycerol phosphate synthase: CHH26_07935.
Step 5: Indoleglycerol phosphate <=> L-Tryptophan. L-Serine + Indoleglycerol phosphate <=> L-Tryptophan + D-Glyceraldehyde 3-phosphate + H2O (R02722, EC 4.2.1.20). Catalysed by tryptophan synthase alpha chain: CHH26_06935; tryptophan synthase beta chain: trpB (CHH26_06940).

Glyoxylate cycle (module M00012, complete in this genome):
Step 1: Acetyl-CoA + Oxaloacetate <=> Citrate. Reaction R00351 (CHH26_07915), as in step 1 of module M00009.
Step 2: Citrate <=> cis-Aconitate. Reaction R01325 (acnA), as in step 2 of module M00009.
Step 3: cis-Aconitate <=> Isocitrate. Reaction R01900 (acnA), as in step 2 of module M00009.
Step 4: Isocitrate <=> Glyoxylate. Isocitrate <=> Succinate + Glyoxylate (R00479, EC 4.1.3.1). Catalysed by isocitrate/methylisocitrate lyase: CHH26_09120.
Step 5: Acetyl-CoA + Glyoxylate <=> (S)-Malate. (S)-Malate + CoA <=> Acetyl-CoA + H2O + Glyoxylate (R00472, EC 2.3.3.9). Catalysed by malate synthase: CHH26_05400.
Step 6: (S)-Malate <=> Oxaloacetate. Reaction R00342 (mdh), as in step 10 of module M00009.

Threonine biosynthesis, aspartate => homoserine => threonine (module M00018, complete in this genome):
Step 1: L-Aspartate <=> 4-Phospho-L-aspartate. ATP + L-Aspartate <=> ADP + 4-Phospho-L-aspartate (R00480, EC 2.7.2.4). Catalysed by aspartate kinase: CHH26_02470.
Step 2: 4-Phospho-L-aspartate <=> L-Aspartate 4-semialdehyde. L-Aspartate 4-semialdehyde + Orthophosphate + NADP+ <=> 4-Phospho-L-aspartate + NADPH + H+ (R02291, EC 1.2.1.11). Catalysed by aspartate-semialdehyde dehydrogenase: CHH26_07110.
Step 3: L-Aspartate 4-semialdehyde <=> L-Homoserine. L-Homoserine + NAD+ <=> L-Aspartate 4-semialdehyde + NADH + H+ (R01773, EC 1.1.1.3). Catalysed by homoserine dehydrogenase: CHH26_01650. Alternatively: L-Homoserine + NADP+ <=> L-Aspartate 4-semialdehyde + NADPH + H+ (R01775, EC 1.1.1.3). Catalysed by homoserine dehydrogenase: CHH26_01650.
Step 4: L-Homoserine <=> O-Phospho-L-homoserine. ATP + L-Homoserine <=> ADP + O-Phospho-L-homoserine (R01771, EC 2.7.1.39). Catalysed by homoserine kinase type II: CHH26_12460.
Step 5: O-Phospho-L-homoserine <=> L-Threonine. O-Phospho-L-homoserine + H2O <=> L-Threonine + Orthophosphate (R01466, EC 4.2.3.1). Catalysed by threonine synthase: CHH26_11190.

Lycopene biosynthesis, geranylgeranyl-PP => lycopene (module M00097, complete in this genome):
Step 1: Geranylgeranyl diphosphate <=> Prephytoene diphosphate. 2 Geranylgeranyl diphosphate <=> Diphosphate + Prephytoene diphosphate (R02065, EC 2.5.1.32). Catalysed by 15-cis-phytoene synthase: CHH26_08095, CHH26_13530.
Step 2: Prephytoene diphosphate <=> 15-cis-Phytoene. Prephytoene diphosphate <=> Diphosphate + 15-cis-Phytoene (R04218, EC 2.5.1.32). Catalysed by 15-cis-phytoene synthase: CHH26_08095, CHH26_13530.
Step 3: 15-cis-Phytoene <=> 15,9'-dicis-Phytofluene. Reaction R09653. No gene is listed for this step.
Step 4: 15,9'-dicis-Phytofluene <=> 9,15,9'-tricis-zeta-Carotene. Reaction R09654. No gene is listed for this step.
Step 5: 9,15,9'-tricis-zeta-Carotene <=> 9,9'-dicis-zeta-Carotene. Reaction R09655. No gene is listed for this step.
Step 6: 9,9'-dicis-zeta-Carotene <=> 7,9,9'-tricis-Neurosporene. Reaction R09656. No gene is listed for this step.
Step 7: 7,9,9'-tricis-Neurosporene <=> 7,9,7',9'-tetracis-Lycopene. Reaction R09658. No gene is listed for this step.
Step 8: 7,9,7',9'-tetracis-Lycopene <=> Lycopene. Reaction R07512. No gene is listed for this step.
Step 9: From the product of step 2: 15-cis-Phytoene <=> all-trans-Phytofluene. 15-cis-Phytoene + Acceptor <=> all-trans-Phytofluene + Reduced acceptor (R09692, EC 1.3.99.28, 1.3.99.29, 1.3.99.31). Catalysed by phytoene desaturase: CHH26_13520.
Step 10: all-trans-Phytofluene <=> all-trans-zeta-Carotene. all-trans-Phytofluene + Acceptor <=> all-trans-zeta-Carotene + Reduced acceptor (R04787, EC 1.3.99.28, 1.3.99.29, 1.3.99.31). Catalysed by phytoene desaturase: CHH26_13520.
Step 11: all-trans-zeta-Carotene <=> all-trans-Neurosporene. all-trans-zeta-Carotene + Reduced acceptor + Oxygen <=> all-trans-Neurosporene + 2 H2O + Acceptor (R04798, EC 1.3.99.26, 1.3.99.28, 1.3.99.31). Catalysed by phytoene desaturase: CHH26_13520.
Step 12: all-trans-Neurosporene <=> Lycopene. all-trans-Neurosporene + Reduced acceptor + Oxygen <=> Lycopene + Acceptor + 2 H2O (R04800, EC 1.3.99.26, 1.3.99.31). Catalysed by phytoene desaturase: CHH26_13520.

Pyrimidine deoxyribonucleotide biosynthesis, UDP => dTTP (module M00938, complete in this genome):
Step 1: UDP <=> dUDP. Reaction R02018 (CHH26_15460, CHH26_15385), as in step 7 of module M00053.
Step 2: dUDP <=> dUTP. Reaction R02331 (CHH26_05445), as in step 8 of module M00053.
Step 3: dUTP <=> dUMP. dUTP + H2O <=> dUMP + Diphosphate (R02100, EC 3.6.1.23). Catalysed by dUTP diphosphatase: CHH26_15060.
Step 4: dUMP <=> dTMP. dUMP + 5,10-Methylenetetrahydrofolate <=> Dihydrofolate + dTMP (R02101, EC 2.1.1.45). Catalysed by thymidylate synthase: CHH26_09275.
Step 5: dTMP <=> dTDP. ATP + dTMP <=> ADP + dTDP (R02094, EC 2.7.4.9). Catalysed by dTMP kinase: tmk (CHH26_08220).
Step 6: dTDP <=> dTTP. ATP + dTDP <=> ADP + dTTP (R02093, EC 2.7.4.6). Catalysed by nucleoside-diphosphate kinase: CHH26_05445.

Adenine ribonucleotide degradation, AMP => Urate (module M00958, complete in this genome):
Step 1: AMP <=> IMP. Reaction R00181. No gene is listed for this step.
Step 2: IMP <=> Inosine. IMP + H2O <=> Inosine + Orthophosphate (R01126, EC 3.1.3.5). Catalysed by 5'/3'-nucleotidase: CHH26_13180.
Step 3: From the substrate of step 1: AMP <=> Adenosine. AMP + H2O <=> Adenosine + Orthophosphate (R00183, EC 3.1.3.5). Catalysed by 5'/3'-nucleotidase: CHH26_13180.
Step 4: Adenosine <=> Inosine. Adenosine + H2O <=> Inosine + Ammonia (R01560, EC 3.5.4.4). Catalysed by purine-nucleoside/S-methyl-5'-thioadenosine phosphorylase / adenosine deaminase: CHH26_01550.
Step 5: Inosine <=> Hypoxanthine. Inosine + Orthophosphate <=> Hypoxanthine + alpha-D-Ribose 1-phosphate (R01863, EC 2.4.2.1). Catalysed by purine-nucleoside/S-methyl-5'-thioadenosine phosphorylase / adenosine deaminase: CHH26_01550.
Step 6: Hypoxanthine <=> Xanthine. Hypoxanthine + NAD+ + H2O <=> Xanthine + NADH + H+ (R01768, EC 1.17.1.4). Catalysed by xanthine dehydrogenase YagR molybdenum-binding subunit: CHH26_13880; xanthine dehydrogenase YagS FAD-binding subunit: CHH26_13885; xanthine dehydrogenase YagT iron-sulfur-binding subunit: CHH26_13890.
Step 7: Xanthine <=> Urate. Xanthine + NAD+ + H2O <=> Urate + NADH + H+ (R02103, EC 1.17.1.4). Catalysed by xanthine dehydrogenase YagR molybdenum-binding subunit: CHH26_13880; xanthine dehydrogenase YagS FAD-binding subunit: CHH26_13885; xanthine dehydrogenase YagT iron-sulfur-binding subunit: CHH26_13890.

Ornithine biosynthesis, glutamate => ornithine (module M00028, complete in this genome):
Step 1: L-Glutamate <=> N-Acetyl-L-glutamate. Acetyl-CoA + L-Glutamate <=> CoA + N-Acetyl-L-glutamate (R00259, EC 2.3.1.1). Catalysed by glutamate N-acetyltransferase / amino-acid N-acetyltransferase: CHH26_09550.
Step 2: N-Acetyl-L-glutamate <=> N-Acetyl-L-glutamate 5-phosphate. ATP + N-Acetyl-L-glutamate <=> ADP + N-Acetyl-L-glutamate 5-phosphate (R02649, EC 2.7.2.8). Catalysed by acetylglutamate kinase: argB (CHH26_15350).
Step 3: N-Acetyl-L-glutamate 5-phosphate <=> N-Acetyl-L-glutamate 5-semialdehyde. N-Acetyl-L-glutamate 5-semialdehyde + Orthophosphate + NADP+ <=> N-Acetyl-L-glutamate 5-phosphate + NADPH + H+ (R03443, EC 1.2.1.38). Catalysed by N-acetyl-gamma-glutamyl-phosphate reductase: argC (CHH26_12350).
Step 4: N-Acetyl-L-glutamate 5-semialdehyde <=> N-Acetylornithine. N-Acetylornithine + 2-Oxoglutarate <=> N-Acetyl-L-glutamate 5-semialdehyde + L-Glutamate (R02283, EC 2.6.1.11). Catalysed by acetylornithine/N-succinyldiaminopimelate aminotransferase: CHH26_01785.
Step 5: N-Acetylornithine <=> L-Ornithine. N-Acetylornithine + L-Glutamate <=> L-Ornithine + N-Acetyl-L-glutamate (R02282, EC 2.3.1.35). Catalysed by glutamate N-acetyltransferase / amino-acid N-acetyltransferase: CHH26_09550.

Guanine ribonucleotide biosynthesis, IMP => GDP,GTP (module M00050, complete in this genome):
Step 1: IMP <=> Xanthosine 5'-phosphate. IMP + NAD+ + H2O <=> Xanthosine 5'-phosphate + NADH + H+ (R01130, EC 1.1.1.205). Catalysed by IMP dehydrogenase: CHH26_07425.
Step 2: Xanthosine 5'-phosphate <=> GMP. ATP + Xanthosine 5'-phosphate + Ammonia <=> AMP + Diphosphate + GMP (R01230, EC 6.3.5.2). Catalysed by GMP synthase (glutamine-hydrolysing): CHH26_15530. Alternatively: ATP + Xanthosine 5'-phosphate + L-Glutamine + H2O <=> AMP + Diphosphate + GMP + L-Glutamate (R01231, EC 6.3.5.2). Catalysed by GMP synthase (glutamine-hydrolysing): CHH26_15530.
Step 3: GMP <=> GDP. ATP + GMP <=> ADP + GDP (R00332, EC 2.7.4.8). Catalysed by guanylate kinase: CHH26_03085.
Step 4: GDP <=> GTP. ATP + GDP <=> ADP + GTP (R00330, EC 2.7.4.6). Catalysed by nucleoside-diphosphate kinase: CHH26_05445.

Pyrimidine ribonucleotide biosynthesis, UMP => UDP/UTP,CDP/CTP (module M00052, complete in this genome):
Step 1: UMP <=> UDP. ATP + UMP <=> ADP + UDP (R00158, EC 2.7.4.22). Catalysed by uridylate kinase: CHH26_10665.
Step 2: UDP <=> UTP. ATP + UDP <=> ADP + UTP (R00156, EC 2.7.4.6). Catalysed by nucleoside-diphosphate kinase: CHH26_05445.
Step 3: UTP <=> CTP. ATP + UTP + Ammonia <=> ADP + Orthophosphate + CTP (R00571, EC 6.3.4.2). Catalysed by CTP synthase: CHH26_07980. Alternatively: ATP + UTP + L-Glutamine + H2O <=> ADP + Orthophosphate + CTP + L-Glutamate (R00573, EC 6.3.4.2). Catalysed by CTP synthase: CHH26_07980.
Step 4: CTP <=> CDP. ATP + CDP <=> ADP + CTP (R00570, EC 2.7.4.6). Catalysed by nucleoside-diphosphate kinase: CHH26_05445.

NAD biosynthesis, aspartate => quinolinate => NAD (module M00115, complete in this genome):
Step 1: L-Aspartate <=> Iminoaspartate. L-Aspartate + Oxygen <=> Iminoaspartate + Hydrogen peroxide (R00481, EC 1.4.3.16). Catalysed by L-aspartate oxidase: CHH26_15480.
Step 2: Iminoaspartate <=> Quinolinate. Quinolinate + 2 H2O + Orthophosphate <=> Iminoaspartate + Glycerone phosphate (R04292, EC 2.5.1.72). Catalysed by quinolinate synthase: CHH26_13285.
Step 3: Quinolinate <=> Nicotinate D-ribonucleotide. Nicotinate D-ribonucleotide + Diphosphate + CO2 <=> Quinolinate + 5-Phospho-alpha-D-ribose 1-diphosphate (R03348, EC 2.4.2.19). Catalysed by nicotinate-nucleotide pyrophosphorylase (carboxylating): nadC (CHH26_00770).
Step 4: Nicotinate D-ribonucleotide <=> Deamino-NAD+. ATP + Nicotinate D-ribonucleotide <=> Diphosphate + Deamino-NAD+ (R03005, EC 2.7.7.18). Catalysed by nicotinate-nucleotide adenylyltransferase: CHH26_01300.
Step 5: Deamino-NAD+ <=> NAD+. ATP + Deamino-NAD+ + L-Glutamine + H2O <=> AMP + Diphosphate + NAD+ + L-Glutamate (R00257, EC 6.3.5.1). Catalysed by NAD+ synthase (glutamine-hydrolysing): CHH26_09755.

Pentose phosphate pathway, non-oxidative phase, fructose-6P => ribose-5P (module M00007, complete in this genome):
Step 1: D-Fructose 6-phosphate + D-Glyceraldehyde 3-phosphate <=> D-Erythrose 4-phosphate + D-Xylulose 5-phosphate (R01067, EC 2.2.1.1). Catalysed by transketolase: tkt (CHH26_09220).
Step 2: D-Erythrose 4-phosphate + D-Fructose 6-phosphate <=> Sedoheptulose 7-phosphate + D-Glyceraldehyde 3-phosphate. Sedoheptulose 7-phosphate + D-Glyceraldehyde 3-phosphate <=> D-Erythrose 4-phosphate + D-Fructose 6-phosphate (R08575, EC 2.2.1.2). Catalysed by transaldolase: fsa (CHH26_05620).
Step 3: Sedoheptulose 7-phosphate + D-Glyceraldehyde 3-phosphate <=> D-Ribose 5-phosphate + D-Xylulose 5-phosphate (R01641, EC 2.2.1.1). Catalysed by transketolase: tkt.
Step 4: D-Xylulose 5-phosphate <=> D-Ribulose 5-phosphate. D-Ribulose 5-phosphate <=> D-Xylulose 5-phosphate (R01529, EC 5.1.3.1). Catalysed by ribulose-phosphate 3-epimerase: CHH26_00635.
Step 5: D-Ribulose 5-phosphate <=> D-Ribose 5-phosphate. D-Ribose 5-phosphate <=> D-Ribulose 5-phosphate (R01056, EC 5.3.1.6). Catalysed by ribose 5-phosphate isomerase B: rpiB (CHH26_08760).

Coenzyme A biosynthesis, pantothenate => CoA (module M00120, complete in this genome):
Step 1: Pantothenate <=> D-4'-Phosphopantothenate. ATP + Pantothenate <=> ADP + D-4'-Phosphopantothenate (R03018, EC 2.7.1.33). Catalysed by type III pantothenate kinase: CHH26_07880.
Step 2: D-4'-Phosphopantothenate <=> (R)-4'-Phosphopantothenoyl-L-cysteine. CTP + D-4'-Phosphopantothenate + L-Cysteine <=> CMP + Diphosphate + (R)-4'-Phosphopantothenoyl-L-cysteine (R04231, EC 6.3.2.5). Catalysed by phosphopantothenoylcysteine decarboxylase / phosphopantothenate---cysteine ligase: CHH26_15065.
Step 3: (R)-4'-Phosphopantothenoyl-L-cysteine <=> Pantetheine 4'-phosphate. (R)-4'-Phosphopantothenoyl-L-cysteine <=> Pantetheine 4'-phosphate + CO2 (R03269, EC 4.1.1.36). Catalysed by phosphopantothenoylcysteine decarboxylase / phosphopantothenate---cysteine ligase: CHH26_15065.
Step 4: Pantetheine 4'-phosphate <=> Dephospho-CoA. ATP + Pantetheine 4'-phosphate <=> Diphosphate + Dephospho-CoA (R03035, EC 2.7.7.3). Catalysed by pantetheine-phosphate adenylyltransferase: CHH26_08840.
Step 5: Dephospho-CoA <=> CoA. ATP + Dephospho-CoA <=> ADP + CoA (R00130, EC 2.7.1.24). Catalysed by dephospho-CoA kinase: CHH26_01050.

Biotin biosynthesis, pimeloyl-ACP/CoA => biotin (module M00123, complete in this genome):
Step 1: Pimeloyl-[acyl-carrier protein] <=> 8-Amino-7-oxononanoate. Pimeloyl-[acyl-carrier protein] + L-Alanine <=> 8-Amino-7-oxononanoate + Acyl-carrier protein + CO2 (R10124, EC 2.3.1.47). Catalysed by 8-amino-7-oxononanoate synthase: CHH26_01865, CHH26_11630.
Step 2: New starting compound: Pimeloyl-CoA <=> 8-Amino-7-oxononanoate. Pimeloyl-CoA + L-Alanine <=> 8-Amino-7-oxononanoate + CoA + CO2 (R03210, EC 2.3.1.47). Catalysed by 8-amino-7-oxononanoate synthase: CHH26_01865, CHH26_11630.
Step 3: 8-Amino-7-oxononanoate <=> 7,8-Diaminononanoate. S-Adenosyl-L-methionine + 8-Amino-7-oxononanoate <=> S-Adenosyl-4-methylthio-2-oxobutanoate + 7,8-Diaminononanoate (R03231, EC 2.6.1.62). Catalysed by adenosylmethionine---8-amino-7-oxononanoate aminotransferase: CHH26_11620.
Step 4: 7,8-Diaminononanoate <=> Dethiobiotin. ATP + 7,8-Diaminononanoate + CO2 <=> ADP + Orthophosphate + Dethiobiotin (R03182, EC 6.3.3.3). Catalysed by dethiobiotin synthetase: CHH26_11625.
Step 5: Dethiobiotin <=> Biotin. Dethiobiotin + Sulfur donor + 2 S-Adenosyl-L-methionine + 2 e- + 2 H+ <=> Biotin + 2 L-Methionine + 2 5'-Deoxyadenosine (R01078, EC 2.8.1.6). Catalysed by biotin synthase: bioB (CHH26_09695).

Molybdenum cofactor biosynthesis, GTP => molybdenum cofactor (module M00880, complete in this genome):
Step 1: GTP <=> (8S)-3',8-Cyclo-7,8-dihydroguanosine 5'-triphosphate. GTP + S-Adenosyl-L-methionine + Reduced acceptor <=> (8S)-3',8-Cyclo-7,8-dihydroguanosine 5'-triphosphate + 5'-Deoxyadenosine + L-Methionine + Acceptor (R09394, EC 4.1.99.22). Catalysed by GTP 3',8-cyclase: moaA (CHH26_13760).
Step 2: (8S)-3',8-Cyclo-7,8-dihydroguanosine 5'-triphosphate <=> Precursor Z. (8S)-3',8-Cyclo-7,8-dihydroguanosine 5'-triphosphate + H2O <=> Precursor Z + Diphosphate (R11372, EC 4.6.1.17). Catalysed by cyclic pyranopterin monophosphate synthase: moaC (CHH26_09885).
Step 3: Precursor Z <=> Molybdopterin. Precursor Z + 2 Thiocarboxy-[sulfur-carrier protein] <=> Molybdopterin + 2 Sulfur-carrier protein (R09395, EC 2.8.1.12). Catalysed by molybdopterin synthase catalytic subunit: CHH26_11165.
Step 4: Molybdopterin <=> Adenylated molybdopterin. ATP + Molybdopterin <=> Diphosphate + Adenylated molybdopterin (R09726, EC 2.7.7.75). Catalysed by molybdopterin adenylyltransferase: moaB (CHH26_07550).
Step 5: Adenylated molybdopterin <=> Molybdoenzyme molybdenum cofactor. Adenylated molybdopterin + Molybdate <=> Molybdoenzyme molybdenum cofactor + AMP + H2O (R09735, EC 2.10.1.1). Catalysed by molybdopterin molybdotransferase: CHH26_09880.

Adenine ribonucleotide biosynthesis, IMP => ADP,ATP (module M00049, complete in this genome):
Step 1: IMP <=> N6-(1,2-Dicarboxyethyl)-AMP. GTP + IMP + L-Aspartate <=> GDP + Orthophosphate + N6-(1,2-Dicarboxyethyl)-AMP (R01135, EC 6.3.4.4). Catalysed by adenylosuccinate synthase: CHH26_12110.
Step 2: N6-(1,2-Dicarboxyethyl)-AMP <=> AMP. N6-(1,2-Dicarboxyethyl)-AMP <=> Fumarate + AMP (R01083, EC 4.3.2.2). Catalysed by adenylosuccinate lyase: CHH26_06960.
Step 3: AMP <=> ADP. ATP + AMP <=> 2 ADP (R00127, EC 2.7.4.3). Catalysed by adenylate kinase: CHH26_06380.
Step 4: ADP <=> ATP. ATP + NDP <=> ADP + Nucleoside triphosphate (R00331, EC 2.7.4.6). Catalysed by nucleoside-diphosphate kinase: CHH26_05445.

Entner-Doudoroff pathway, glucose-6P => glyceraldehyde-3P + pyruvate (module M00008, complete in this genome):
Step 1: beta-D-Glucose 6-phosphate <=> D-Glucono-1,5-lactone 6-phosphate. beta-D-Glucose 6-phosphate + NADP+ <=> D-Glucono-1,5-lactone 6-phosphate + NADPH + H+ (R02736, EC 1.1.1.363, 1.1.1.49). Catalysed by glucose-6-phosphate 1-dehydrogenase: zwf (CHH26_13205).
Step 2: D-Glucono-1,5-lactone 6-phosphate <=> 6-Phospho-D-gluconate. D-Glucono-1,5-lactone 6-phosphate + H2O <=> 6-Phospho-D-gluconate (R02035, EC 3.1.1.31). Catalysed by 6-phosphogluconolactonase: CHH26_13560.
Step 3: 6-Phospho-D-gluconate <=> 2-Dehydro-3-deoxy-6-phospho-D-gluconate. 6-Phospho-D-gluconate <=> 2-Dehydro-3-deoxy-6-phospho-D-gluconate + H2O (R02036, EC 4.2.1.12). Catalysed by phosphogluconate dehydratase: CHH26_13210.
Step 4: 2-Dehydro-3-deoxy-6-phospho-D-gluconate <=> D-Glyceraldehyde 3-phosphate + Pyruvate (R05605, EC 4.1.2.14). Catalysed by 2-dehydro-3-deoxyphosphogluconate aldolase / (4S)-4-hydroxy-2-oxoglutarate aldolase: CHH26_13220.

Glycine cleavage system (module M00621, complete in this genome):
Step 1: Glycine + Lipoylprotein <=> [Protein]-S8-aminomethyldihydrolipoyllysine + CO2 (R03425, EC 1.4.4.2). Catalysed by glycine cleavage system P protein (glycine dehydrogenase) subunit 1: CHH26_13715; glycine cleavage system P protein (glycine dehydrogenase) subunit 2: CHH26_13710.
Step 2: [Protein]-S8-aminomethyldihydrolipoyllysine + Tetrahydrofolate <=> Dihydrolipoylprotein + 5,10-Methylenetetrahydrofolate + Ammonia (R04125, EC 2.1.2.10). Catalysed by glycine cleavage system T protein (aminomethyltransferase): CHH26_13725.
Step 3: Dihydrolipoylprotein <=> Lipoylprotein. Dihydrolipoylprotein + NAD+ <=> Lipoylprotein + NADH + H+ (R03815, EC 1.8.1.4). Catalysed by dihydrolipoyl dehydrogenase: lpdA.
Step 4: From the substrate of step 2: Glycine + Tetrahydrofolate <=> Ammonia + 5,10-Methylenetetrahydrofolate. Glycine + Tetrahydrofolate + NAD+ <=> 5,10-Methylenetetrahydrofolate + Ammonia + CO2 + NADH + H+ (R01221, EC 1.4.1.27). Catalysed by glycine cleavage system P protein (glycine dehydrogenase) subunit 1: CHH26_13715; glycine cleavage system P protein (glycine dehydrogenase) subunit 2: CHH26_13710; dihydrolipoyl dehydrogenase: lpdA; glycine cleavage system T protein (aminomethyltransferase): CHH26_13725; glycine cleavage system H protein: gcvH (CHH26_13720).

Leucine biosynthesis, 2-oxoisovalerate => 2-oxoisocaproate (module M00432, complete in this genome):
Step 1: 3-Methyl-2-oxobutanoic acid + Acetyl-CoA <=> alpha-Isopropylmalate. alpha-Isopropylmalate + CoA <=> Acetyl-CoA + 3-Methyl-2-oxobutanoic acid + H2O (R01213, EC 2.3.3.13). Catalysed by 2-isopropylmalate synthase: leuA (CHH26_08935).
Step 2: alpha-Isopropylmalate => (2R,3S)-3-Isopropylmalate. alpha-Isopropylmalate <=> 2-Isopropylmaleate + H2O (R03968, EC 4.2.1.33). Catalysed by 3-isopropylmalate/(R)-2-methylmalate dehydratase large subunit: leuC (CHH26_04725); 3-isopropylmalate/(R)-2-methylmalate dehydratase small subunit: leuD (CHH26_04710). Then: (2R,3S)-3-Isopropylmalate <=> 2-Isopropylmaleate + H2O (R04001, EC 4.2.1.33). Catalysed by 3-isopropylmalate/(R)-2-methylmalate dehydratase large subunit: leuC; 3-isopropylmalate/(R)-2-methylmalate dehydratase small subunit: leuD.
Step 3: (2R,3S)-3-Isopropylmalate <=> 4-Methyl-2-oxopentanoate. (2R,3S)-3-Isopropylmalate + NAD+ <=> (2S)-2-Isopropyl-3-oxosuccinate + NADH + H+ (R04426, EC 1.1.1.85). Catalysed by 3-isopropylmalate dehydrogenase: leuB (CHH26_06130). Then: 4-Methyl-2-oxopentanoate + CO2 <=> (2S)-2-Isopropyl-3-oxosuccinate (R01652). Non-enzymatic.

Fatty acid biosynthesis, initiation (module M00082, complete in this genome):
Step 1: Acetyl-CoA <=> Malonyl-CoA. ATP + Acetyl-CoA + HCO3- <=> ADP + Orthophosphate + Malonyl-CoA (R00742, EC 6.4.1.2). Catalysed by acetyl-CoA carboxylase, biotin carboxylase subunit: accC (CHH26_10900); acetyl-CoA carboxylase carboxyl transferase subunit alpha: CHH26_09650; acetyl-CoA carboxylase carboxyl transferase subunit beta: CHH26_06930; acetyl-CoA carboxylase biotin carboxyl carrier protein: accB (CHH26_10895).
Step 2: Malonyl-CoA <=> Malonyl-[acyl-carrier protein]. Malonyl-CoA + Acyl-carrier protein <=> CoA + Malonyl-[acyl-carrier protein] (R01626, EC 2.3.1.39). Catalysed by [acyl-carrier-protein] S-malonyltransferase: fabD (CHH26_07200).
Step 3: From the substrate of step 1: Acetyl-CoA <=> Acetyl-[acyl-carrier protein]. Reaction R01624. No gene is listed for this step.
Step 4: Acetyl-[acyl-carrier protein] + Malonyl-[acyl-carrier protein] <=> Acetoacetyl-[acp]. Reaction R04355 (CHH26_07760, fabF), as in step 1 of module M00083.
  Alternative to steps 3-4: Acetyl-CoA + Malonyl-[acyl-carrier protein] <=> Acetoacetyl-[acp]. Acetyl-CoA + Malonyl-[acyl-carrier protein] <=> Acetoacetyl-[acp] + CoA + CO2 (R10707, EC 2.3.1.180). Catalysed by 3-oxoacyl-[acyl-carrier-protein] synthase III: CHH26_05720.

Lipoic acid biosynthesis, plants and bacteria, octanoyl-ACP => dihydrolipoyl-E2/H (module M00881, complete in this genome):
Step 1: Octanoyl-[acp] <=> [Lipoyl-carrier protein E2]-N6-octanoyl-L-lysine. Octanoyl-[acp] + Lipoyl-carrier protein E2 <=> [Lipoyl-carrier protein E2]-N6-octanoyl-L-lysine + Acyl-carrier protein (R12427, EC 2.3.1.181). Catalysed by lipoyl(octanoyl) transferase: CHH26_13325.
